Cardiolipin Biosynthesis CL(16:1(9Z)/18:0/20:4(8Z,11Z,14Z,17Z)/20:4(8Z,11Z,14Z,17Z)) (SMP0084084, PW085102)

Organism: Caenorhabditis elegans
Category: Metabolic

Description
Cardiolipin (CL) is an important component of the inner mitochondrial membrane where it constitutes about 20% of the total lipid composition. It is essential for the optimal function of numerous enzymes that are involved in mitochondrial energy metabolism (Wikipedia). Cardiolipin biosynthesis occurs mainly in the mitochondria, but there also exists an alternative synthesis route for CDP-diacylglycerol that takes place in the endoplasmic reticulum. This second route may supplement this pathway. All membrane-localized enzymes are coloured dark green in the image. First, dihydroxyacetone phosphate (or glycerone phosphate) from glycolysis is used by the cytosolic enzyme glycerol-3-phosphate dehydrogenase [NAD(+)] to synthesize sn-glycerol 3-phosphate. Second, the mitochondrial outer membrane enzyme glycerol-3-phosphate acyltransferase esterifies an acyl-group to the sn-1 position of sn-glycerol 3-phosphate to form 1-acyl-sn-glycerol 3-phosphate (lysophosphatidic acid or LPA). Third, the enzyme 1-acyl-sn-glycerol-3-phosphate acyltransferase converts LPA into phosphatidic acid (PA or 1,2-diacyl-sn-glycerol 3-phosphate) by esterifying an acyl-group to the sn-2 position of the glycerol backbone. PA is then transferred to the inner mitochondrial membrane to continue cardiolipin synthesis. Fourth, magnesium-dependent phosphatidate cytidylyltransferase catalyzes the conversion of PA into CDP-diacylglycerol. Fifth, CDP-diacylglycerol--glycerol-3-phosphate 3-phosphatidyltransferase synthesizes phosphatidylglycerophosphate (PGP). Sixth, phosphatidylglycerophosphatase and protein-tyrosine phosphatase dephosphorylates PGP to form phosphatidylglycerol (PG). Last, cardiolipin synthase catalyzes the synthesis of cardiolipin by transferring a phosphatidyl group from a second CDP-diacylglycerol to PG.

Proteins
Probable glycerol-3-phosphate dehydrogenase 2 (gpdh-2, P34517); Probable cardiolipin synthase (CMP-forming) (crls-1, O01916); Uncharacterized protein (F13D11.3, Q19388); CDP-diacylglycerol--glycerol-3-phosphate 3-phosphatidyltransferase (pgs-1, Q9BL79); Phosphatidate cytidylyltransferase (cdgs-1, P53439); Putative 1-acyl-sn-glycerol-3-phosphate acyltransferase acl-1 (acl-1, Q93841); Probable glycerol-3-phosphate acyltransferase, mitochondrial (acl-6, Q22949)

Metabolites
CDP-DG(16:1(9Z)/18:0); CDP-DG(20:4(8Z,11Z,14Z,17Z)/20:4(8Z,11Z,14Z,17Z)); CL(16:1(9Z)/18:0/20:4(8Z,11Z,14Z,17Z)/20:4(8Z,11Z,14Z,17Z)); Coenzyme A; Cytidine monophosphate; Cytidine triphosphate; Dihydroxyacetone phosphate; Glycerol 3-phosphate; Hydrogen Ion; LPA(16:1(9Z)/0:0); NAD; NADH; PA(16:1(9Z)/18:0); PG(16:1(9Z)/18:0); PGP(16:1(9Z)/18:0); Palmitoleyl-CoA; Phosphate; Pyrophosphate; Stearoyl-CoA; Water

Steps
1. NADH + Dihydroxyacetone phosphate + Hydrogen Ion => NAD + Glycerol 3-phosphate; enzyme: Glycerol-3-phosphate dehydrogenase [NAD(+)], cytoplasmic (gpdh-2)
2. Palmitoleyl-CoA + Glycerol 3-phosphate => Coenzyme A + LPA(16:1(9Z)/0:0); enzyme: Probable glycerol-3-phosphate acyltransferase, mitochondrial (acl-6)
3. Stearoyl-CoA + LPA(16:1(9Z)/0:0) => Coenzyme A + PA(16:1(9Z)/18:0); enzyme: Putative 1-acyl-sn-glycerol-3-phosphate acyltransferase acl-1 (acl-1)
4. Transport: PA(16:1(9Z)/18:0) [Mitochondrial Outer Membrane] => PA(16:1(9Z)/18:0) [Mitochondrial Inner Membrane]
5. PA(16:1(9Z)/18:0) + Cytidine triphosphate => Pyrophosphate + CDP-DG(16:1(9Z)/18:0); enzyme: Phosphatidate cytidylyltransferase (cdgs-1); EC 2.7.7.41
6. CDP-DG(16:1(9Z)/18:0) + Glycerol 3-phosphate => PGP(16:1(9Z)/18:0) + Cytidine monophosphate; enzyme: CDP-diacylglycerol--glycerol-3-phosphate 3-phosphatidyltransferase (pgs-1); EC 2.7.8.5
7. PGP(16:1(9Z)/18:0) + Water => PG(16:1(9Z)/18:0) + Phosphate; enzyme: Uncharacterized protein (F13D11.3)
8. PG(16:1(9Z)/18:0) + CDP-DG(20:4(8Z,11Z,14Z,17Z)/20:4(8Z,11Z,14Z,17Z)) => Cytidine monophosphate + CL(16:1(9Z)/18:0/20:4(8Z,11Z,14Z,17Z)/20:4(8Z,11Z,14Z,17Z)); enzyme: Probable cardiolipin synthase (CMP-forming) (crls-1)

Linked pathways
Glycolysis via Dihydroxyacetone phosphate